# alpha-Linolenic acid metabolism - Campylobacter lari subsp. concheus LMG 11760
KEGG pathway cll00592
Organism: Campylobacter lari subsp. concheus LMG 11760 (Prokaryotes > Bacteria > Campylobacterota > Campylobacter)
Projected from a reference pathway through KEGG orthologs, so not all of it need apply to this organism.
Only part of this genome's gene assignments is listed here.
Class: Metabolism > Lipid metabolism

Reactions:
  Phosphatidylcholine => (9Z,12Z,15Z)-Octadecatrienoic acid. Phosphatidylcholine + H2O <=> 1-Acyl-sn-glycero-3-phosphocholine + (9Z,12Z,15Z)-Octadecatrienoic acid (R07859, EC 3.1.1.4). Catalysed by phospholipase A1/A2: pldA (CONCH_1484).
  Phosphatidylcholine => (9Z,12Z,15Z)-Octadecatrienoic acid. Phosphatidylcholine + H2O <=> 2-Acyl-sn-glycero-3-phosphocholine + (9Z,12Z,15Z)-Octadecatrienoic acid (R07860, EC 3.1.1.32). Catalysed by phospholipase A1/A2: pldA.
